L-glutamate degradation II in an organism or community that the file does not name
Subsystem of Mada106 (Talon-Jost/SynCom), a genome-scale metabolic model of an organism or community that the file does not name. It holds 8 reactions and 2 genes.

1. L-Aspartate:2-oxoglutarate aminotransferase (rxn00260_c0), EC 2.6.1.1
   2-Oxoglutarate + L-Aspartate <-> L-Glutamate + Oxaloacetate  (cytosol)
   Genes: gnl_DSMZ_unitig_0_quiver_consensus_525012_523801

2. L-Phenylalanine:2-oxoglutarate aminotransferase (rxn00493_c0), EC 2.6.1.1, 2.6.1.57, 2.6.1.27
   2-Oxoglutarate + L-Phenylalanine <-> L-Glutamate + Phenylpyruvate  (cytosol)
   Genes: gnl_DSMZ_unitig_0_quiver_consensus_525012_523801

3. L-Tyrosine:2-oxoglutarate aminotransferase (rxn00527_c0), EC 2.6.1.1
   2-Oxoglutarate + L-Tyrosine <-> L-Glutamate + p-hydroxyphenylpyruvate  (cytosol)
   Genes: gnl_DSMZ_unitig_0_quiver_consensus_525012_523801

4. L-Cysteine:2-oxoglutarate aminotransferase (rxn00647_c0), EC 2.6.1.1
   2-Oxoglutarate + L-Cysteine <-> L-Glutamate + Mercaptopyruvate  (cytosol)
   Genes: gnl_DSMZ_unitig_0_quiver_consensus_525012_523801

5. L-Cysteate:2-oxoglutarate aminotransferase (rxn01757_c0), EC 2.6.1.1
   2-Oxoglutarate + L-Cysteate <-> L-Glutamate + 3-Sulfopyruvate  (cytosol)
   Genes: gnl_DSMZ_unitig_0_quiver_consensus_525012_523801

6. 3-Sulfino-L-alanine:2-oxoglutarate aminotransferase (rxn01906_c0), EC 2.6.1.1
   2-Oxoglutarate + 3-Sulfinoalanine <-> L-Glutamate + 3-Sulfinopyruvate  (cytosol)
   Genes: gnl_DSMZ_unitig_0_quiver_consensus_525012_523801

7. L-erythro-4-Hydroxyglutamate:2-oxoglutarate aminotransferase (rxn15507_c0), EC 2.6.1.1
   2-Oxoglutarate + (2S,4R)-2-amino-4-hydroxypentanedioate <-> L-Glutamate + (2R)-2-hydroxy-4-oxopentanedioate  (cytosol)
   Genes: gnl_DSMZ_unitig_0_quiver_consensus_525012_523801

8. L-Aspartate ammonia-lyase (rxn00347_c0), EC 4.3.1.1
   L-Aspartate -> NH3 + Fumarate  (cytosol)
   Genes: gnl_DSMZ_unitig_0_quiver_consensus_3036938_3035538